Pathway: Degradation of aromatic compounds - Caballeronia sp. SBC2
KEGG pathway caba01220
Organism: Caballeronia sp. SBC2 (Prokaryotes > Bacteria > Betaproteobacteria > Caballeronia)
Projected from a reference pathway through KEGG orthologs, so not all of it need apply to this organism.
Class: Pathway map

Microorganisms are known to be capable of degrading diverse chemical substances including man-made chemicals in the environment that are mostly aromatic compounds. This diagram illustrates combination patterns of reaction modules for biodegradation of aromatic compounds, consisting of three main types of ring dihydroxylation modules, followed by meta- or ortho-cleavage modules, together with an optional preprocessing module for converting methyl group to carboxyl group on the aromatic ring.

## Benzoate degradation, benzoate => catechol / methylbenzoate => methylcatechol (module M00551, complete in this genome)
1) Benzoate => (1R,6S)-1,6-Dihydroxycyclohexa-2,4-diene-1-carboxylate. Benzoate + NADH + H+ + Oxygen <=> (1R,6S)-1,6-Dihydroxycyclohexa-2,4-diene-1-carboxylate + NAD+ (R05621, EC 1.14.12.10). Catalysed by benzoate/toluate 1,2-dioxygenase subunit alpha: cbdA (SBC2_79720); benzoate/toluate 1,2-dioxygenase subunit beta: cbdB (SBC2_79730); benzoate/toluate 1,2-dioxygenase reductase component: benC (SBC2_79740).
2) (1R,6S)-1,6-Dihydroxycyclohexa-2,4-diene-1-carboxylate => Catechol. (1R,6S)-1,6-Dihydroxycyclohexa-2,4-diene-1-carboxylate + NAD+ <=> Catechol + NADH + CO2 + H+ (R00813, EC 1.3.1.25). Catalysed by dihydroxycyclohexadiene carboxylate dehydrogenase: SBC2_79750.
3) New starting compound: Toluate => cis-1,2-Dihydroxy-4-methylcyclohexa-3,5-diene-1-carboxylate. Toluate + Oxygen + NADH + H+ <=> cis-1,2-Dihydroxy-4-methylcyclohexa-3,5-diene-1-carboxylate + NAD+ (R05290, EC 1.14.12.-). Catalysed by benzoate/toluate 1,2-dioxygenase subunit alpha: cbdA; benzoate/toluate 1,2-dioxygenase subunit beta: cbdB; benzoate/toluate 1,2-dioxygenase reductase component: benC.
4) cis-1,2-Dihydroxy-4-methylcyclohexa-3,5-diene-1-carboxylate => 4-Methylcatechol. cis-1,2-Dihydroxy-4-methylcyclohexa-3,5-diene-1-carboxylate + NAD+ <=> 4-Methylcatechol + CO2 + NADH + H+ (R05292, EC 1.3.1.67). Catalysed by dihydroxycyclohexadiene carboxylate dehydrogenase: SBC2_79750.
5) New starting compound: o-Toluate => 1,2-Dihydroxy-6-methylcyclohexa-3,5-dienecarboxylate. o-Toluate + Oxygen + NADH + H+ <=> 1,2-Dihydroxy-6-methylcyclohexa-3,5-dienecarboxylate + NAD+ (R05428, EC 1.14.12.-). Catalysed by benzoate/toluate 1,2-dioxygenase subunit alpha: cbdA; benzoate/toluate 1,2-dioxygenase subunit beta: cbdB; benzoate/toluate 1,2-dioxygenase reductase component: benC.
6) 1,2-Dihydroxy-6-methylcyclohexa-3,5-dienecarboxylate => 2,3-Dihydroxytoluene. 1,2-Dihydroxy-6-methylcyclohexa-3,5-dienecarboxylate + NAD+ <=> 2,3-Dihydroxytoluene + NADH + CO2 + H+ (R05314, EC 1.3.1.68). Catalysed by dihydroxycyclohexadiene carboxylate dehydrogenase: SBC2_79750.
7) New starting compound: m-Methylbenzoate => 1,6-Dihydroxy-5-methylcyclohexa-2,4-dienecarboxylate. m-Methylbenzoate + NADH + Oxygen + H+ <=> 1,6-Dihydroxy-5-methylcyclohexa-2,4-dienecarboxylate + NAD+ (R05665, EC 1.14.12.-). Catalysed by benzoate/toluate 1,2-dioxygenase subunit alpha: cbdA; benzoate/toluate 1,2-dioxygenase subunit beta: cbdB; benzoate/toluate 1,2-dioxygenase reductase component: benC.
8) 1,6-Dihydroxy-5-methylcyclohexa-2,4-dienecarboxylate => 2,3-Dihydroxytoluene. 1,6-Dihydroxy-5-methylcyclohexa-2,4-dienecarboxylate + NAD+ <=> 2,3-Dihydroxytoluene + CO2 + NADH + H+ (R05309, EC 1.3.1.-). Catalysed by dihydroxycyclohexadiene carboxylate dehydrogenase: SBC2_79750.

## Catechol ortho-cleavage, catechol => 3-oxoadipate (module M00568, complete in this genome)
1) Catechol => cis,cis-Muconate. Catechol + Oxygen <=> cis,cis-Muconate (R00817, EC 1.13.11.1). Catalysed by catechol 1,2-dioxygenase: catA2 (SBC2_53990), clcA_2 (SBC2_78300), catA1 (SBC2_79710).
2) cis,cis-Muconate <=> (S)-5-Oxo-2,5-dihydrofuran-2-acetate (R06989, EC 5.5.1.1). Catalysed by muconate cycloisomerase: catB_1 (SBC2_54000), catB_2 (SBC2_78320), catB_3 (SBC2_79690).
3) (S)-5-Oxo-2,5-dihydrofuran-2-acetate <=> 2-Oxo-2,3-dihydrofuran-5-acetate (R06990, EC 5.3.3.4). Catalysed by muconolactone D-isomerase: catC (SBC2_57760).
4) 2-Oxo-2,3-dihydrofuran-5-acetate => 3-Oxoadipate. 2-Oxo-2,3-dihydrofuran-5-acetate + H2O <=> 3-Oxoadipate (R02991, EC 3.1.1.24). Catalysed by 3-oxoadipate enol-lactonase: catD_1 (SBC2_22510), catD_2 (SBC2_45610).

## Catechol meta-cleavage, catechol => acetyl-CoA / 4-methylcatechol => propanoyl-CoA (module M00569, partly present)
1) Catechol => 2-Hydroxymuconate semialdehyde. Reaction R00816. No gene is listed for this step.
2) 2-Hydroxymuconate semialdehyde => 2-Hydroxymuconate. Reaction R02762. No gene is listed for this step.
3) 2-Hydroxymuconate <=> gamma-Oxalocrotonate (R03966, EC 5.3.2.6). Catalysed by 4-oxalocrotonate tautomerase: SBC2_39170, ywhB (SBC2_49110), SBC2_61010, SBC2_62720, SBC2_62770, SBC2_62780.
4) gamma-Oxalocrotonate => 2-Hydroxy-2,4-pentadienoate. gamma-Oxalocrotonate <=> 2-Hydroxy-2,4-pentadienoate + CO2 (R02602, EC 4.1.1.77). Catalysed by 2-oxo-3-hexenedioate decarboxylase: amnE (SBC2_61030).
5) 2-Hydroxy-2,4-pentadienoate => 4-Hydroxy-2-oxopentanoate. 2-Hydroxy-2,4-pentadienoate + H2O <=> 4-Hydroxy-2-oxopentanoate (R02601, EC 4.2.1.80). Catalysed by 2-keto-4-pentenoate hydratase: mhpD (SBC2_18860), amnF (SBC2_61020); 2-oxopent-4-enoate/cis-2-oxohex-4-enoate hydratase: tesE (SBC2_49020).
6) 4-Hydroxy-2-oxopentanoate => Pyruvate + Acetaldehyde. Acetaldehyde + Pyruvate <=> 4-Hydroxy-2-oxopentanoate (R00750, EC 4.1.3.39). Catalysed by 4-hydroxy-2-oxovalerate/4-hydroxy-2-oxohexanoate aldolase: bphI (SBC2_49000).
7) Acetaldehyde => Acetyl-CoA. Acetaldehyde + CoA + NAD+ <=> Acetyl-CoA + NADH + H+ (R00228, EC 1.2.1.10). Catalysed by acetaldehyde/propanal dehydrogenase: bphJ (SBC2_49010).
8) New starting compound: 4-Methylcatechol => 2-Hydroxy-5-methyl-cis,cis-muconic semialdehyde. Reaction R05295. No gene is listed for this step.
9) 2-Hydroxy-5-methyl-cis,cis-muconic semialdehyde => 2-Hydroxy-5-methyl-cis,cis-muconate. Reaction R05353. No gene is listed for this step.
10) 2-Hydroxy-5-methyl-cis,cis-muconate <=> 2-Oxo-5-methyl-cis-muconate (R05389, EC 5.3.2.6). Catalysed by 4-oxalocrotonate tautomerase: SBC2_39170, ywhB, SBC2_61010, SBC2_62720, SBC2_62770, SBC2_62780.
11) 2-Oxo-5-methyl-cis-muconate => 2-Hydroxy-cis-hex-2,4-dienoate. 2-Oxo-5-methyl-cis-muconate <=> 2-Hydroxy-cis-hex-2,4-dienoate + CO2 (R05374, EC 4.1.1.77). Catalysed by 2-oxo-3-hexenedioate decarboxylase: amnE.
12) 2-Hydroxy-cis-hex-2,4-dienoate => 4-Hydroxy-2-oxohexanoic acid. 2-Hydroxy-cis-hex-2,4-dienoate + H2O <=> 4-Hydroxy-2-oxohexanoic acid (R05864, EC 4.2.1.132). Catalysed by 2-oxopent-4-enoate/cis-2-oxohex-4-enoate hydratase: tesE.
13) 4-Hydroxy-2-oxohexanoic acid => Pyruvate + Propanal. Propanal + Pyruvate <=> 4-Hydroxy-2-oxohexanoic acid (R05298, EC 4.1.3.43). Catalysed by 4-hydroxy-2-oxovalerate/4-hydroxy-2-oxohexanoate aldolase: bphI.
14) Propanal => Propanoyl-CoA. Propanal + NAD+ + CoA <=> Propanoyl-CoA + NADH + H+ (R09097, EC 1.2.1.87). Catalysed by acetaldehyde/propanal dehydrogenase: bphJ.

## Further reactions
  trans-Cinnamate => cis-3-(3-Carboxyethenyl)-3,5-cyclohexadiene-1,2-diol. trans-Cinnamate + Oxygen + NADH + H+ <=> cis-3-(3-Carboxyethenyl)-3,5-cyclohexadiene-1,2-diol + NAD+ (R06783, EC 1.14.12.19). Catalysed by 3-phenylpropionate/trans-cinnamate dioxygenase ferredoxin reductase component: andAa_1 (SBC2_40130), andAa_2 (SBC2_53620), cmtAa (SBC2_81290); 3-phenylpropionate/trans-cinnamate dioxygenase ferredoxin component: doxA_1 (SBC2_40120), doxA_2 (SBC2_53630), nagAb_2 (SBC2_81170).
  trans-3-Hydroxycinnamate => trans-2,3-Dihydroxycinnamate. trans-3-Hydroxycinnamate + Oxygen + NADH + H+ <=> trans-2,3-Dihydroxycinnamate + H2O + NAD+ (R06787, EC 1.14.13.127). Catalysed by 3-(3-hydroxy-phenyl)propionate hydroxylase: mhpA_1 (SBC2_07000).
  p-Tolualdehyde => Toluate. p-Tolualdehyde + NADP+ + H2O <=> Toluate + NADPH + H+ (R05289, EC 1.2.1.28). Catalysed by benzaldehyde dehydrogenase (NAD): vdh (SBC2_49150).
  2-Methylbenzaldehyde => o-Toluate. 2-Methylbenzaldehyde + NADP+ + H2O <=> o-Toluate + NADPH + H+ (R05663, EC 1.2.1.28). Catalysed by benzaldehyde dehydrogenase (NAD): vdh.
  3-Methylbenzaldehyde => m-Methylbenzoate. 3-Methylbenzaldehyde + NADP+ + H2O <=> m-Methylbenzoate + NADPH + H+ (R05664, EC 1.2.1.28). Catalysed by benzaldehyde dehydrogenase (NAD): vdh.
  Benzaldehyde => Benzoate. Benzaldehyde + NAD+ + H2O <=> Benzoate + NADH + H+ (R01419, EC 1.2.1.28). Catalysed by benzaldehyde dehydrogenase (NAD): vdh.
  4-Methylcatechol => 3-Methyl-cis,cis-hexadienedioate. 4-Methylcatechol + Oxygen <=> 3-Methyl-cis,cis-hexadienedioate (R05299, EC 1.13.11.1). Catalysed by catechol 1,2-dioxygenase: catA2, clcA_2, catA1.
  3-Methyl-cis,cis-hexadienedioate <=> 3-Methylmuconolactone (R09229, EC 5.5.1.1). Catalysed by muconate cycloisomerase: catB_1, catB_2, catB_3.
  Toluate => cis-1,2-Dihydroxy-4-methylcyclohexa-3,5-diene-1-carboxylate. Toluate + Oxygen + NADPH + H+ <=> cis-1,2-Dihydroxy-4-methylcyclohexa-3,5-diene-1-carboxylate + NADP+ (R05291, EC 1.14.12.-). Catalysed by benzoate/toluate 1,2-dioxygenase subunit alpha: cbdA; benzoate/toluate 1,2-dioxygenase subunit beta: cbdB; benzoate/toluate 1,2-dioxygenase reductase component: benC.
  cis-1,2-Dihydroxy-4-methylcyclohexa-3,5-diene-1-carboxylate => 4-Methylcatechol. cis-1,2-Dihydroxy-4-methylcyclohexa-3,5-diene-1-carboxylate + NADP+ <=> 4-Methylcatechol + CO2 + NADPH + H+ (R05293, EC 1.3.1.67). Catalysed by dihydroxycyclohexadiene carboxylate dehydrogenase: SBC2_79750.
  3,4-Dihydroxybenzoate => 3-Carboxy-cis,cis-muconate. 3,4-Dihydroxybenzoate + Oxygen <=> 3-Carboxy-cis,cis-muconate (R01631, EC 1.13.11.3). Catalysed by protocatechuate 3,4-dioxygenase, alpha subunit: pcaG (SBC2_58770); protocatechuate 3,4-dioxygenase, beta subunit: pcaH (SBC2_58780).
  3-Carboxy-cis,cis-muconate => 2-Carboxy-2,5-dihydro-5-oxofuran-2-acetate. 2-Carboxy-2,5-dihydro-5-oxofuran-2-acetate <=> 3-Carboxy-cis,cis-muconate (R03307, EC 5.5.1.2). Catalysed by 3-carboxy-cis,cis-muconate cycloisomerase: pcaB_1 (SBC2_22520), pcaB_2 (SBC2_69430).
  2-Carboxy-2,5-dihydro-5-oxofuran-2-acetate => 2-Oxo-2,3-dihydrofuran-5-acetate. 2-Carboxy-2,5-dihydro-5-oxofuran-2-acetate <=> 2-Oxo-2,3-dihydrofuran-5-acetate + CO2 (R03470, EC 4.1.1.44). Catalysed by 4-carboxymuconolactone decarboxylase: SBC2_22500, SBC2_34130, SBC2_45250, SBC2_50560.
  4-Hydroxybenzoate => 3,4-Dihydroxybenzoate. 4-Hydroxybenzoate + Oxygen + NADPH + H+ <=> 3,4-Dihydroxybenzoate + NADP+ + H2O (R01298, EC 1.14.13.2). Catalysed by p-hydroxybenzoate 3-monooxygenase: praI (SBC2_58440).
  Benzoate => (1R,6S)-1,6-Dihydroxycyclohexa-2,4-diene-1-carboxylate. Benzoate + NADPH + H+ + Oxygen <=> (1R,6S)-1,6-Dihydroxycyclohexa-2,4-diene-1-carboxylate + NADP+ (R05622, EC 1.14.12.10). Catalysed by benzoate/toluate 1,2-dioxygenase subunit alpha: cbdA; benzoate/toluate 1,2-dioxygenase subunit beta: cbdB; benzoate/toluate 1,2-dioxygenase reductase component: benC.
  3-Hydroxybenzaldehyde => 3-Hydroxybenzoate. 3-Hydroxybenzaldehyde + NAD+ + H2O <=> 3-Hydroxybenzoate + NADH + H+ (R07667, EC 1.2.1.28). Catalysed by benzaldehyde dehydrogenase (NAD): vdh.
  Phenol => 4-Hydroxybenzoate. 4-Hydroxybenzoate <=> Phenol + CO2 (R01238, EC 4.1.1.61). Catalysed by flavin prenyltransferase: ubiX_1 (SBC2_31620), ubiX_2 (SBC2_54350).
  epsilon-Caprolactone => 6-Hydroxyhexanoic acid. epsilon-Caprolactone + H2O <=> 6-Hydroxyhexanoic acid (R03751, EC 3.1.1.17, 3.1.1.83). Catalysed by gluconolactonase: gnl_1 (SBC2_61990), gnl_2 (SBC2_68730), gnl_3 (SBC2_71760), gnl_4 (SBC2_80490); epsilon-lactone hydrolase: aes_1 (SBC2_03610), mlhB (SBC2_64000), aes_5 (SBC2_69740), aes_6 (SBC2_76110).
  6-Hydroxyhexanoic acid => Adipate semialdehyde. 6-Hydroxyhexanoic acid + NADP+ <=> Adipate semialdehyde + NADPH + H+ (R05231, EC 1.1.1.2). Catalysed by alcohol dehydrogenase (NADP+): SBC2_37080.
  4-Hydroxyphenylacetate => 3,4-Dihydroxyphenylacetate. 4-Hydroxyphenylacetate + Oxygen + NADH + H+ <=> 3,4-Dihydroxyphenylacetate + NAD+ + H2O (R02698, EC 1.14.14.9). Catalysed by 4-hydroxyphenylacetate 3-monooxygenase: hpaH (SBC2_49520); flavin reductase (NADH): hpaC_3 (SBC2_51660), hpaC_4 (SBC2_82000).
  3,4-Dihydroxy-9,10-secoandrosta-1,3,5(10)-triene-9,17-dione => 3-Hydroxy-5,9,17-trioxo-4,5:9,10-disecoandrosta-1(10),2-dien-4-oate. 3,4-Dihydroxy-9,10-secoandrosta-1,3,5(10)-triene-9,17-dione + Oxygen <=> 3-Hydroxy-5,9,17-trioxo-4,5:9,10-disecoandrosta-1(10),2-dien-4-oate (R04597, EC 1.13.11.25). Catalysed by 3,4-dihydroxy-9,10-secoandrosta-1,3,5(10)-triene-9,17-dione 4,5-dioxygenase: hsaC (SBC2_48810).
  3-Hydroxy-5,9,17-trioxo-4,5:9,10-disecoandrosta-1(10),2-dien-4-oate => 3-[(3aS,4S,7aS)-7a-Methyl-1,5-dioxo-octahydro-1H-inden-4-yl]propanoate. 3-Hydroxy-5,9,17-trioxo-4,5:9,10-disecoandrosta-1(10),2-dien-4-oate + H2O <=> 3-[(3aS,4S,7aS)-7a-Methyl-1,5-dioxo-octahydro-1H-inden-4-yl]propanoate + (2Z,4Z)-2-Hydroxyhexa-2,4-dienoate (R09883, EC 3.7.1.17). Catalysed by 4,5:9,10-diseco-3-hydroxy-5,9,17-trioxoandrosta-1(10),2-diene-4-oate hydrolase: mhpC (SBC2_49060).
  2-Chloromaleylacetate => 2-Maleylacetate. 2-Chloromaleylacetate + NADH <=> 2-Maleylacetate + NAD+ + Cl- (R05355, EC 1.3.1.32). Catalysed by maleylacetate reductase: tfdF_1 (SBC2_60140), tfdF_2 (SBC2_78330).
  (4R,7R)-4-Isopropenyl-7-methyl-2-oxo-oxepanone => (3R)-6-Hydroxy-3-isopropenyl-heptanoate. (4R,7R)-4-Isopropenyl-7-methyl-2-oxo-oxepanone + H2O <=> (3R)-6-Hydroxy-3-isopropenyl-heptanoate (R06390, EC 3.1.1.83). Catalysed by epsilon-lactone hydrolase: aes_1, mlhB, aes_5, aes_6.
  3-(3-Hydroxyphenyl)propanoic acid => 3-(2,3-Dihydroxyphenyl)propanoate. 3-(3-Hydroxyphenyl)propanoic acid + Oxygen + NADH + H+ <=> 3-(2,3-Dihydroxyphenyl)propanoate + H2O + NAD+ (R06786, EC 1.14.13.127). Catalysed by 3-(3-hydroxy-phenyl)propionate hydroxylase: mhpA_1.
  Phenylpropanoate => cis-3-(Carboxy-ethyl)-3,5-cyclo-hexadiene-1,2-diol. Phenylpropanoate + Oxygen + NADH + H+ <=> cis-3-(Carboxy-ethyl)-3,5-cyclo-hexadiene-1,2-diol + NAD+ (R06782, EC 1.14.12.19). Catalysed by 3-phenylpropionate/trans-cinnamate dioxygenase ferredoxin reductase component: andAa_1, andAa_2, cmtAa; 3-phenylpropionate/trans-cinnamate dioxygenase ferredoxin component: doxA_1, doxA_2, nagAb_2.
  1-Hydroxymethylnaphthalene => 1-Naphthaldehyde. 1-Hydroxymethylnaphthalene + NAD+ <=> 1-Naphthaldehyde + NADH + H+ (R06917, EC 1.1.1.1). Catalysed by S-(hydroxymethyl)glutathione dehydrogenase / alcohol dehydrogenase: flhA_1 (SBC2_06730); alcohol dehydrogenase, propanol-preferring: adhT_2 (SBC2_44480), adhT_3 (SBC2_80890), adhA (SBC2_80900).
  (2-Naphthyl)methanol => 2-Naphthaldehyde. (2-Naphthyl)methanol + NAD+ <=> 2-Naphthaldehyde + NADH + H+ (R06927, EC 1.1.1.1). Catalysed by S-(hydroxymethyl)glutathione dehydrogenase / alcohol dehydrogenase: flhA_1; alcohol dehydrogenase, propanol-preferring: adhT_2, adhT_3, adhA.
  2-Bromomaleylacetate => 2-Maleylacetate. 2-Bromomaleylacetate + NADH + H+ <=> 2-Maleylacetate + NAD+ + Bromide (R07781, EC 1.3.1.32). Catalysed by maleylacetate reductase: tfdF_1, tfdF_2.
  2-Fluorobenzoate => 6-Fluorocyclohexadiene-cis,cis-1,2-diol-1-carboxylate. 2-Fluorobenzoate + NADH + H+ + Oxygen <=> 6-Fluorocyclohexadiene-cis,cis-1,2-diol-1-carboxylate + NAD+ (R08101, EC 1.14.12.10). Catalysed by benzoate/toluate 1,2-dioxygenase subunit alpha: cbdA; benzoate/toluate 1,2-dioxygenase subunit beta: cbdB; benzoate/toluate 1,2-dioxygenase reductase component: benC.
  3-Fluorobenzoate => 5-Fluorocyclohexadiene-cis,cis-1,2-diol-1-carboxylate. 3-Fluorobenzoate + NADH + H+ + Oxygen <=> 5-Fluorocyclohexadiene-cis,cis-1,2-diol-1-carboxylate + NAD+ (R08109, EC 1.14.12.10). Catalysed by benzoate/toluate 1,2-dioxygenase subunit alpha: cbdA; benzoate/toluate 1,2-dioxygenase subunit beta: cbdB; benzoate/toluate 1,2-dioxygenase reductase component: benC.
  5-Fluorocyclohexadiene-cis,cis-1,2-diol-1-carboxylate => 4-Fluorocatechol. 5-Fluorocyclohexadiene-cis,cis-1,2-diol-1-carboxylate + NAD+ <=> 4-Fluorocatechol + NADH + CO2 + H+ (R08112, EC 1.3.1.25). Catalysed by dihydroxycyclohexadiene carboxylate dehydrogenase: SBC2_79750.
  4-Fluorobenzoate => 4-Fluorocyclohexadiene-cis,cis-1,2-diol-1-carboxylate. 4-Fluorobenzoate + NADH + H+ + Oxygen <=> 4-Fluorocyclohexadiene-cis,cis-1,2-diol-1-carboxylate + NAD+ (R08110, EC 1.14.12.10). Catalysed by benzoate/toluate 1,2-dioxygenase subunit alpha: cbdA; benzoate/toluate 1,2-dioxygenase subunit beta: cbdB; benzoate/toluate 1,2-dioxygenase reductase component: benC.
  4-Fluorocyclohexadiene-cis,cis-1,2-diol-1-carboxylate => 4-Fluorocatechol. 4-Fluorocyclohexadiene-cis,cis-1,2-diol-1-carboxylate + NAD+ <=> 4-Fluorocatechol + NADH + CO2 + H+ (R08113, EC 1.3.1.25). Catalysed by dihydroxycyclohexadiene carboxylate dehydrogenase: SBC2_79750.

## Modules complete in this genome
  Benzoate degradation, benzoate => catechol / methylbenzoate => methylcatechol (M00551)
  Catechol ortho-cleavage, catechol => 3-oxoadipate (M00568)
